A KEGG organism pathway
Organism: Thiothrix unzii (Prokaryotes > Bacteria > other Gammaproteobacteria > Thiothrix)
Derived from the reference map by orthology, which does not show that the pathway is active here.
Only part of this genome's gene assignments is listed here. (part 2 of 2)

Further reactions:
  10-Formyltetrahydrofolate <=> 5,10-Methenyltetrahydrofolate. 5,10-Methenyltetrahydrofolate + H2O <=> 10-Formyltetrahydrofolate + H+ (R01655, EC 3.5.4.9). Catalysed by methylenetetrahydrofolate dehydrogenase (NADP+) / methenyltetrahydrofolate cyclohydrolase: folD (J9260_04100).
  5,10-Methenyltetrahydrofolate <=> 5,10-Methylenetetrahydrofolate. 5,10-Methylenetetrahydrofolate + NADP+ <=> 5,10-Methenyltetrahydrofolate + NADPH (R01220, EC 1.5.1.5). Catalysed by methylenetetrahydrofolate dehydrogenase (NADP+) / methenyltetrahydrofolate cyclohydrolase: folD.
  5,10-Methylenetetrahydrofolate <=> 5-Methyltetrahydrofolate. 5-Methyltetrahydrofolate + NAD+ <=> 5,10-Methylenetetrahydrofolate + NADH + H+ (R07168, EC 1.5.1.54). Catalysed by methylenetetrahydrofolate reductase (NADH): metF (J9260_14520).
  L-Aspartate <=> 4-Phospho-L-aspartate. ATP + L-Aspartate <=> ADP + 4-Phospho-L-aspartate (R00480, EC 2.7.2.4). Catalysed by aspartate kinase: J9260_10785.
  4-Phospho-L-aspartate <=> L-Aspartate 4-semialdehyde. L-Aspartate 4-semialdehyde + Orthophosphate + NADP+ <=> 4-Phospho-L-aspartate + NADPH + H+ (R02291, EC 1.2.1.11). Catalysed by aspartate-semialdehyde dehydrogenase: J9260_11970, asd (J9260_13115).
  D-Fructose 6-phosphate <=> D-Fructose 1,6-bisphosphate. ATP + D-Fructose 6-phosphate <=> ADP + D-Fructose 1,6-bisphosphate (R00756, EC 2.7.1.11). Catalysed by ATP-dependent phosphofructokinase / diphosphate-dependent phosphofructokinase: J9260_16745.
  Oxaloacetate <=> Phosphoenolpyruvate. ATP + Oxaloacetate <=> ADP + Phosphoenolpyruvate + CO2 (R00341, EC 4.1.1.49). Catalysed by phosphoenolpyruvate carboxykinase (ATP): pckA (J9260_04345).
  (S)-Malate <=> Pyruvate + CO2. (S)-Malate + NADP+ <=> Pyruvate + CO2 + NADPH + H+ (R00216, EC 1.1.1.40). Catalysed by malate dehydrogenase (oxaloacetate-decarboxylating)(NADP+): J9260_15800, J9260_16095.
  Nitrate <=> Nitrite. Nitrate + Hydroquinone <=> Nitrite + Quinone + H2O (R09497, EC 1.7.5.1). Catalysed by nitrate reductase / nitrite oxidoreductase, alpha subunit: J9260_06260, J9260_09180; nitrate reductase / nitrite oxidoreductase, beta subunit: narH; nitrate reductase gamma subunit: narI.
  Thiosulfate <=> Sulfate. Thiosulfate + 5 H2O + 8 Ferricytochrome c <=> 2 Sulfate + 8 Ferrocytochrome c + 10 H+ (R10151). Catalysed by L-cysteine S-thiosulfotransferase: soxA (J9260_11730), soxA (J9260_17005); L-cysteine S-thiosulfotransferase: soxX (J9260_11735), soxX (J9260_17020); S-sulfosulfanyl-L-cysteine sulfohydrolase: soxB (J9260_16955); sulfur-oxidizing protein SoxY: soxY (J9260_17000), soxY (J9260_17015); sulfur-oxidizing protein SoxZ: soxZ (J9260_16995), soxZ (J9260_17010).
  Hydrogen sulfide <=> Sulfur. Hydrogen sulfide + 2 Ferricytochrome c <=> Sulfur + 2 Ferrocytochrome c + 2 H+ (R09499, EC 1.8.2.3). Catalysed by sulfide dehydrogenase [flavocytochrome c] flavoprotein chain: J9260_03405, J9260_03440, J9260_09910, J9260_09975, J9260_10570.
  Acetaldehyde <=> Acetate. Acetaldehyde + NADP+ + H2O <=> Acetate + NADPH + H+ (R00711, EC 1.2.1.-). Catalysed by aldehyde dehydrogenase: J9260_15115.
  Acetylene <=> Ethylene. Acetylene + Reduced ferredoxin + 2 H+ + ATP + H2O <=> Ethylene + Oxidized ferredoxin + ADP + Orthophosphate (R05496, EC 1.18.6.1). Catalysed by nitrogenase molybdenum-iron protein alpha chain: nifD (J9260_09885); nitrogenase iron protein NifH: nifH (J9260_09890); nitrogenase molybdenum-iron protein beta chain: nifK (J9260_09880).
  Glycolate <=> Glyoxylate. Glycolate + Oxygen <=> Glyoxylate + Hydrogen peroxide (R00475, EC 1.1.3.15). Catalysed by glycolate dehydrogenase FAD-linked subunit: J9260_07200; glycolate dehydrogenase FAD-binding subunit: glcE (J9260_07195); glycolate dehydrogenase iron-sulfur subunit: glcF (J9260_07190).
  Glycolate <=> Glyoxylate. Glycolate + Acceptor <=> Glyoxylate + Reduced acceptor (R00476, EC 1.1.99.14). Catalysed by glycolate dehydrogenase FAD-linked subunit: J9260_07200; glycolate dehydrogenase FAD-binding subunit: glcE; glycolate dehydrogenase iron-sulfur subunit: glcF.
  (S)-Malate <=> Glyoxylate. (S)-Malate + CoA <=> Acetyl-CoA + H2O + Glyoxylate (R00472, EC 2.3.3.9). Catalysed by malate synthase: J9260_14400.
  Pyruvate <=> Phosphoenolpyruvate. ATP + Pyruvate <=> ADP + Phosphoenolpyruvate (R00200, EC 2.7.1.40). Catalysed by pyruvate kinase: J9260_04050, pyk (J9260_16460).
  Pyruvate <=> Acetyl-CoA. Pyruvate + CoA + NAD+ <=> Acetyl-CoA + CO2 + NADH + H+ (R00209, EC 1.2.1.104). Catalysed by pyruvate dehydrogenase E1 component: aceE (J9260_04480); dihydrolipoyl dehydrogenase: lpdA (J9260_03885), lpdA (J9260_04470); pyruvate dehydrogenase E2 component (dihydrolipoyllysine-residue acetyltransferase): aceF (J9260_04475).
  Succinate semialdehyde <=> Succinate. Succinate semialdehyde + NAD+ + H2O <=> Succinate + NADH + H+ (R00713, EC 1.2.1.16). Catalysed by succinate-semialdehyde dehydrogenase / glutarate-semialdehyde dehydrogenase: J9260_03085.
  Succinate semialdehyde <=> Succinate. Succinate semialdehyde + NADP+ + H2O <=> Succinate + NADPH + H+ (R00714, EC 1.2.1.16, 1.2.1.79). Catalysed by succinate-semialdehyde dehydrogenase / glutarate-semialdehyde dehydrogenase: J9260_03085.
  L-Glutamate <=> L-Glutamine. 2 L-Glutamate + NADP+ <=> L-Glutamine + 2-Oxoglutarate + NADPH + H+ (R00114, EC 1.4.1.13). Catalysed by glutamate synthase (NADPH) large chain: gltB; glutamate synthase (NADPH) small chain: J9260_06725, J9260_08835.
  2-Oxoglutarate <=> Succinyl-CoA. 2-Oxoglutarate + CoA + NAD+ <=> Succinyl-CoA + CO2 + NADH + H+ (R08549, EC 1.2.1.105). Catalysed by 2-oxoglutarate dehydrogenase E1 component: J9260_03860, J9260_07140; dihydrolipoyl dehydrogenase: lpdA; 2-oxoglutarate dehydrogenase E2 component (dihydrolipoamide succinyltransferase): odhB (J9260_03880).
  L-Glutamate <=> L-Glutamyl-tRNA(Glu). tRNA(Glu) + L-Glutamate + ATP <=> L-Glutamyl-tRNA(Glu) + Diphosphate + AMP (R05578, EC 6.1.1.17). Catalysed by glutamyl-tRNA synthetase: gltX (J9260_11445).
  L-Glutamyl-tRNA(Glu) <=> (S)-4-Amino-5-oxopentanoate. L-Glutamyl-tRNA(Glu) + NADPH + H+ <=> (S)-4-Amino-5-oxopentanoate + tRNA(Glu) + NADP+ (R04109, EC 1.2.1.70). Catalysed by glutamyl-tRNA reductase: J9260_10475.
  (S)-4-Amino-5-oxopentanoate <=> 5-Aminolevulinate. 5-Aminolevulinate <=> (S)-4-Amino-5-oxopentanoate (R02272, EC 5.4.3.8). Catalysed by glutamate-1-semialdehyde 2,1-aminomutase: hemL (J9260_14540).
  5-Aminolevulinate <=> Porphobilinogen. 2 5-Aminolevulinate <=> Porphobilinogen + 2 H2O (R00036, EC 4.2.1.24). Catalysed by porphobilinogen synthase: hemB (J9260_07070).
  Porphobilinogen <=> Hydroxymethylbilane. 4 Porphobilinogen + H2O <=> Hydroxymethylbilane + 4 Ammonia (R00084, EC 2.5.1.61). Catalysed by hydroxymethylbilane synthase: hemC (J9260_15780).
  Hydroxymethylbilane <=> Uroporphyrinogen III. Hydroxymethylbilane <=> Uroporphyrinogen III + H2O (R03165, EC 4.2.1.75). Catalysed by uroporphyrinogen-III synthase: J9260_15785.
  Uroporphyrinogen III <=> Precorrin 2. 2 S-Adenosyl-L-methionine + Uroporphyrinogen III <=> 2 S-Adenosyl-L-homocysteine + Precorrin 2 (R03194, EC 2.1.1.107). Catalysed by uroporphyrin-III C-methyltransferase / precorrin-2 dehydrogenase / sirohydrochlorin ferrochelatase: cobA (J9260_02955); uroporphyrin-III C-methyltransferase: J9260_15790.
  Precorrin 2 <=> Sirohydrochlorin. Precorrin 2 + NAD+ <=> Sirohydrochlorin + NADH + H+ (R03947, EC 1.3.1.76). Catalysed by uroporphyrin-III C-methyltransferase / precorrin-2 dehydrogenase / sirohydrochlorin ferrochelatase: cobA.
  Isocitrate <=> Glyoxylate. Isocitrate <=> Succinate + Glyoxylate (R00479, EC 4.1.3.1). Catalysed by isocitrate/methylisocitrate lyase: aceA.
  D-Fructose 6-phosphate <=> D-Erythrose 4-phosphate. D-Fructose 6-phosphate + Orthophosphate <=> Acetyl phosphate + D-Erythrose 4-phosphate + H2O (R00761, EC 4.1.2.22). Catalysed by xylulose-5-phosphate/fructose-6-phosphate phosphoketolase: J9260_06915.
  D-Fructose 6-phosphate <=> D-Fructose 1,6-bisphosphate. Diphosphate + D-Fructose 6-phosphate <=> Orthophosphate + D-Fructose 1,6-bisphosphate (R00764, EC 2.7.1.90). Catalysed by ATP-dependent phosphofructokinase / diphosphate-dependent phosphofructokinase: J9260_16745.
  D-Ribose 5-phosphate <=> 5-Phospho-alpha-D-ribose 1-diphosphate. ATP + D-Ribose 5-phosphate <=> AMP + 5-Phospho-alpha-D-ribose 1-diphosphate (R01049, EC 2.7.6.1). Catalysed by ribose-phosphate pyrophosphokinase: J9260_10445.
  L-Serine <=> O-Acetyl-L-serine. L-Serine + Acetyl-CoA <=> O-Acetyl-L-serine + CoA (R00586, EC 2.3.1.30). Catalysed by serine O-acetyltransferase: cysE (J9260_09740), cysE (J9260_12310).
  L-Serine <=> 5,10-Methylenetetrahydromethanopterin. L-Serine + 5,6,7,8-Tetrahydromethanopterin <=> 5,10-Methylenetetrahydromethanopterin + Glycine + H2O (R09099, EC 2.1.2.1). Catalysed by glycine hydroxymethyltransferase: J9260_08635.
  2-Phospho-D-glycerate <=> 3-Phospho-D-glycerate (R01518, EC 5.4.2.12). Catalysed by 2,3-bisphosphoglycerate-independent phosphoglycerate mutase: J9260_14995.
  alpha-D-Glucose 6-phosphate <=> beta-D-Fructose 6-phosphate (R02740, EC 5.3.1.9). Catalysed by glucose-6-phosphate isomerase: pgi.
  4-Hydroxybenzoate <=> Phenol. 4-Hydroxybenzoate <=> Phenol + CO2 (R01238, EC 4.1.1.61). Catalysed by flavin prenyltransferase: J9260_02610.
  S-(Hydroxymethyl)glutathione <=> S-Formylglutathione. S-(Hydroxymethyl)glutathione + NAD+ <=> S-Formylglutathione + NADH + H+ (R06983, EC 1.1.1.284). Catalysed by S-(hydroxymethyl)glutathione dehydrogenase / alcohol dehydrogenase: J9260_16640.
  S-Formylglutathione <=> Formate. S-Formylglutathione + H2O <=> Formate + Glutathione (R00527, EC 3.1.2.12). Catalysed by S-formylglutathione hydrolase: fghA (J9260_16635).
  Methylamine <=> N-Methyl-L-glutamate. Methylamine + L-Glutamate <=> Ammonia + N-Methyl-L-glutamate (R01586, EC 2.1.1.21). Catalysed by methylamine---glutamate N-methyltransferase subunit B: J9260_10690.
  L-Aspartate 4-semialdehyde <=> (2S,4S)-4-Hydroxy-2,3,4,5-tetrahydrodipicolinate. L-Aspartate 4-semialdehyde + Pyruvate <=> (2S,4S)-4-Hydroxy-2,3,4,5-tetrahydrodipicolinate + H2O (R10147, EC 4.3.3.7). Catalysed by 4-hydroxy-tetrahydrodipicolinate synthase: J9260_17855.
  3-Hydroxypimeloyl-CoA <=> 3-Oxopimeloyl-CoA. 3-Hydroxypimeloyl-CoA + NAD+ <=> 3-Oxopimeloyl-CoA + NADH + H+ (R05305, EC 1.1.1.35). Catalysed by 3-hydroxyacyl-CoA dehydrogenase / enoyl-CoA hydratase / 3-hydroxybutyryl-CoA epimerase: J9260_03270.
  Ammonia <=> L-Glutamine. ATP + L-Glutamate + Ammonia <=> ADP + Orthophosphate + L-Glutamine (R00253, EC 6.3.1.2). Catalysed by glutamine synthetase: J9260_15295, glnA (J9260_15300).
  3'-Phosphoadenylyl sulfate <=> Adenylyl sulfate. 3'-Phosphoadenylyl sulfate + H2O <=> Adenylyl sulfate + Orthophosphate (R00508, EC 3.1.3.7). Catalysed by 3'(2'), 5'-bisphosphate nucleotidase: cysQ (J9260_17785).
  Sulfite <=> Sulfate. Sulfite + Quinone + H2O <=> Sulfate + Hydroquinone (R11487, EC 1.8.5.6). Catalysed by sulfite dehydrogenase (quinone) subunit SoeA: J9260_15965.
  Hydrogen sulfide <=> Polysulfide. n Hydrogen sulfide + n Quinone <=> Polysulfide + n Hydroquinone (R10152, EC 1.8.5.4). Catalysed by sulfide:quinone oxidoreductase: J9260_01960, J9260_03925.
  Nitrogen <=> Ammonia. 16 ATP + Nitrogen + 8 Reduced ferredoxin + 8 H+ + 16 H2O <=> 16 Orthophosphate + 16 ADP + 8 Oxidized ferredoxin + 2 Ammonia + Hydrogen (R05185, EC 1.18.6.1). Catalysed by nitrogenase molybdenum-iron protein alpha chain: nifD; nitrogenase iron protein NifH: nifH; nitrogenase molybdenum-iron protein beta chain: nifK.
  Thiosulfate <=> Hydrogen sulfide. Thiosulfate + Menaquinol <=> Sulfite + Hydrogen sulfide + Menaquinone (R10149, EC 1.8.5.5). Catalysed by thiosulfate reductase / polysulfide reductase chain A: J9260_10030.
  D-Glucose 1-phosphate <=> UDP-glucose. UTP + D-Glucose 1-phosphate <=> Diphosphate + UDP-glucose (R00289, EC 2.7.7.9). Catalysed by UTP--glucose-1-phosphate uridylyltransferase: galU (J9260_11840).
  UDP-glucose <=> UDP-glucuronate. UDP-glucose + H2O + 2 NAD+ <=> UDP-glucuronate + 2 NADH + 2 H+ (R00286, EC 1.1.1.22). Catalysed by UDPglucose 6-dehydrogenase: J9260_12805.
  Trithionate <=> HSO3-. Trithionate + HO- + NAD+ + 2 H2O <=> 3 HSO3- + NADH + H+ (R00295, EC 1.8.1.22). Catalysed by dissimilatory sulfite reductase alpha subunit: dsrA; dissimilatory sulfite reductase beta subunit: dsrB; dissimilatory sulfite reductase flavoprotein subunit: J9260_02840.
  (R)-Lactate <=> Pyruvate. (R)-Lactate + NAD+ <=> Pyruvate + NADH + H+ (R00704, EC 1.1.1.28). Catalysed by D-lactate dehydrogenase (quinone): dld (J9260_00580).
  Ethanol <=> Acetaldehyde. Ethanol + NAD+ <=> Acetaldehyde + NADH + H+ (R00754, EC 1.1.1.1). Catalysed by S-(hydroxymethyl)glutathione dehydrogenase / alcohol dehydrogenase: J9260_16640.
  D-Fructose <=> D-Fructose 1-phosphate. ATP + D-Fructose <=> ADP + D-Fructose 1-phosphate (R00866, EC 2.7.1.3). Catalysed by ketohexokinase: J9260_07775.
  D-Fructose 1-phosphate <=> Glycerone phosphate. D-Fructose 1-phosphate <=> Glycerone phosphate + D-Glyceraldehyde (R02568, EC 4.1.2.13). Catalysed by fructose-bisphosphate aldolase, class II: fba.
  beta-D-Glucose <=> beta-D-Glucose 6-phosphate. ATP + beta-D-Glucose <=> ADP + beta-D-Glucose 6-phosphate (R01600, EC 2.7.1.2). Catalysed by glucokinase: glk (J9260_16655).
  alpha-D-Glucose <=> alpha-D-Glucose 6-phosphate. ATP + alpha-D-Glucose <=> ADP + alpha-D-Glucose 6-phosphate (R01786, EC 2.7.1.2). Catalysed by glucokinase: glk.
  D-Glucose 1-phosphate <=> alpha-D-Glucose 6-phosphate (R00959, EC 5.4.2.2). Catalysed by phosphoglucomutase: J9260_06865.
  Pyridoxamine <=> Pyridoxal. Pyridoxamine + H2O + Oxygen <=> Pyridoxal + Ammonia + Hydrogen peroxide (R01710, EC 1.4.3.5). Catalysed by pyridoxamine 5'-phosphate oxidase: pdxH (J9260_15920).
  Pyridoxine <=> Pyridoxal. Pyridoxine + Oxygen <=> Pyridoxal + Hydrogen peroxide (R01711, EC 1.4.3.5). Catalysed by pyridoxamine 5'-phosphate oxidase: pdxH.
  L-Homoserine <=> O-Phospho-L-homoserine. ATP + L-Homoserine <=> ADP + O-Phospho-L-homoserine (R01771, EC 2.7.1.39). Catalysed by homoserine kinase type II: J9260_15285.
  O-Phospho-L-homoserine <=> L-Threonine. O-Phospho-L-homoserine + H2O <=> L-Threonine + Orthophosphate (R01466, EC 4.2.3.1). Catalysed by threonine synthase: J9260_05120.
  L-Homoserine <=> L-Aspartate 4-semialdehyde. L-Homoserine + NAD+ <=> L-Aspartate 4-semialdehyde + NADH + H+ (R01773, EC 1.1.1.3). Catalysed by homoserine dehydrogenase: J9260_05115.
  L-Homoserine <=> L-Aspartate 4-semialdehyde. L-Homoserine + NADP+ <=> L-Aspartate 4-semialdehyde + NADPH + H+ (R01775, EC 1.1.1.3). Catalysed by homoserine dehydrogenase: J9260_05115.
  L-Homoserine <=> O-Succinyl-L-homoserine. Succinyl-CoA + L-Homoserine <=> CoA + O-Succinyl-L-homoserine (R01777, EC 2.3.1.46). Catalysed by homoserine O-succinyltransferase/O-acetyltransferase: J9260_09025.
  N-Succinyl-LL-2,6-diaminoheptanedioate <=> LL-2,6-Diaminoheptanedioate. N-Succinyl-LL-2,6-diaminoheptanedioate + H2O <=> Succinate + LL-2,6-Diaminoheptanedioate (R02734, EC 3.5.1.18). Catalysed by succinyl-diaminopimelate desuccinylase: dapE (J9260_02940).
  LL-2,6-Diaminoheptanedioate <=> meso-2,6-Diaminoheptanedioate (R02735, EC 5.1.1.7). Catalysed by diaminopimelate epimerase: dapF (J9260_16900).
  meso-2,6-Diaminoheptanedioate <=> L-Lysine. meso-2,6-Diaminoheptanedioate <=> L-Lysine + CO2 (R00451, EC 4.1.1.20). Catalysed by diaminopimelate decarboxylase: lysA (J9260_01940).
  (2E)-5-Methylhexa-2,4-dienoyl-CoA <=> 3-Hydroxy-5-methylhex-4-enoyl-CoA. (2E)-5-Methylhexa-2,4-dienoyl-CoA + H2O <=> 3-Hydroxy-5-methylhex-4-enoyl-CoA (R08093, EC 4.2.1.17). Catalysed by 3-hydroxyacyl-CoA dehydrogenase / enoyl-CoA hydratase / 3-hydroxybutyryl-CoA epimerase: J9260_03270.
  3-Hydroxy-5-methylhex-4-enoyl-CoA <=> 5-Methyl-3-oxo-4-hexenoyl-CoA. 3-Hydroxy-5-methylhex-4-enoyl-CoA + NAD+ <=> 5-Methyl-3-oxo-4-hexenoyl-CoA + NADH + H+ (R08094, EC 1.1.1.35). Catalysed by 3-hydroxyacyl-CoA dehydrogenase / enoyl-CoA hydratase / 3-hydroxybutyryl-CoA epimerase: J9260_03270.
  O-Phospho-L-serine <=> 3-Phosphonooxypyruvate. O-Phospho-L-serine + 2-Oxoglutarate <=> 3-Phosphonooxypyruvate + L-Glutamate (R04173, EC 2.6.1.52). Catalysed by phosphoserine aminotransferase: serC (J9260_06320), serC (J9260_07285).
  2,3,4,5-Tetrahydrodipicolinate <=> (2S,4S)-4-Hydroxy-2,3,4,5-tetrahydrodipicolinate. 2,3,4,5-Tetrahydrodipicolinate + NAD+ + H2O <=> (2S,4S)-4-Hydroxy-2,3,4,5-tetrahydrodipicolinate + NADH + H+ (R04198, EC 1.17.1.8). Catalysed by 4-hydroxy-tetrahydrodipicolinate reductase: dapB (J9260_04870).
  2,3,4,5-Tetrahydrodipicolinate <=> (2S,4S)-4-Hydroxy-2,3,4,5-tetrahydrodipicolinate. 2,3,4,5-Tetrahydrodipicolinate + NADP+ + H2O <=> (2S,4S)-4-Hydroxy-2,3,4,5-tetrahydrodipicolinate + NADPH + H+ (R04199, EC 1.17.1.8). Catalysed by 4-hydroxy-tetrahydrodipicolinate reductase: dapB.
  2,3,4,5-Tetrahydrodipicolinate <=> N-Succinyl-2-L-amino-6-oxoheptanedioate. Succinyl-CoA + 2,3,4,5-Tetrahydrodipicolinate + H2O <=> CoA + N-Succinyl-2-L-amino-6-oxoheptanedioate (R04365, EC 2.3.1.117). Catalysed by 2,3,4,5-tetrahydropyridine-2,6-dicarboxylate N-succinyltransferase: dapD (J9260_04990).
  N-Succinyl-LL-2,6-diaminoheptanedioate <=> N-Succinyl-2-L-amino-6-oxoheptanedioate. N-Succinyl-LL-2,6-diaminoheptanedioate + 2-Oxoglutarate <=> N-Succinyl-2-L-amino-6-oxoheptanedioate + L-Glutamate (R04475, EC 2.6.1.17). Catalysed by acetylornithine/N-succinyldiaminopimelate aminotransferase: J9260_02055, J9260_17955; N-succinyldiaminopimelate aminotransferase: dapC (J9260_04985).
  trans-3-Chloro-2-propene-1-ol <=> trans-3-Chloroallyl aldehyde. trans-3-Chloro-2-propene-1-ol + NAD+ <=> trans-3-Chloroallyl aldehyde + NADH + H+ (R05233, EC 1.1.1.1). Catalysed by S-(hydroxymethyl)glutathione dehydrogenase / alcohol dehydrogenase: J9260_16640.
  cis-3-Chloro-2-propene-1-ol <=> cis-3-Chloroallyl aldehyde. cis-3-Chloro-2-propene-1-ol + NAD+ <=> cis-3-Chloroallyl aldehyde + NADH + H+ (R05234, EC 1.1.1.1). Catalysed by S-(hydroxymethyl)glutathione dehydrogenase / alcohol dehydrogenase: J9260_16640.
  1-Hydroxymethylnaphthalene <=> 1-Naphthaldehyde. 1-Hydroxymethylnaphthalene + NAD+ <=> 1-Naphthaldehyde + NADH + H+ (R06917, EC 1.1.1.1). Catalysed by S-(hydroxymethyl)glutathione dehydrogenase / alcohol dehydrogenase: J9260_16640.
  (2-Naphthyl)methanol <=> 2-Naphthaldehyde. (2-Naphthyl)methanol + NAD+ <=> 2-Naphthaldehyde + NADH + H+ (R06927, EC 1.1.1.1). Catalysed by S-(hydroxymethyl)glutathione dehydrogenase / alcohol dehydrogenase: J9260_16640.
  2,4-Diamino-6-nitrotoluene <=> 2,4-Diamino-6-hydroxylaminotoluene (R08034, EC 1.12.99.6). Catalysed by hydrogenase large subunit: J9260_15505; hydrogenase small subunit: J9260_15525.
  2,4-Diamino-6-hydroxylaminotoluene <=> 2,4,6-Triaminotoluene (R08035, EC 1.8.1.22). Catalysed by dissimilatory sulfite reductase alpha subunit: dsrA; dissimilatory sulfite reductase beta subunit: dsrB; dissimilatory sulfite reductase flavoprotein subunit: J9260_02840.

Other genes on the map:
  fdx (J9260_12260): ferredoxin, 2Fe-2S [K04755]

This pathway is Microbial metabolism in diverse environments - Thiothrix unzii.
KEGG pathway tun01120

Modules complete in this genome:
  Pentose phosphate pathway (Pentose phosphate cycle) (M00004)
  Pentose phosphate pathway, oxidative phase, glucose-6P => ribulose-5P (M00006)
  Pentose phosphate pathway, non-oxidative phase, fructose-6P => ribose-5P (M00007)
  Assimilatory nitrate reduction, nitrate => ammonia (M00531)
  Sulfur oxidation, SOX system, thiosulfate => sulfate (M00595)
  Phosphate acetyltransferase-acetate kinase pathway, acetyl-CoA => acetate (M00579)
  Dissimilatory sulfate reduction, sulfate => H2S (M00596)
  Reductive pentose phosphate cycle (Calvin cycle) (M00165)
  Nitrogen fixation, nitrogen => ammonia (M00175)
  Methylcitrate cycle (M00982)
